A KEGG organism pathway
Organism: Luteolibacter sp. Populi (Prokaryotes > Bacteria > Verrucomicrobiota > Luteolibacter)
Genes are placed on KEGG's reference pathway by orthology. The organism may not use every step.
Only part of this genome's gene assignments is listed here.

[Reaction sequence 1]
1) UDP-glucose <=> UDP-alpha-D-galactose (R00291, EC 5.1.3.2). Catalysed by UDP-glucose 4-epimerase: galE (ABWK72_25340).
2) UDP-alpha-D-galactose <=> UDP-alpha-D-galactofuranose (R00505, EC 5.4.99.9). Catalysed by UDP-galactopyranose mutase: ABWK72_13350.

[Reaction sequence 2 (genes listed for only part of it)]
1) D-Glucose 1-phosphate => CDP-glucose. CTP + D-Glucose 1-phosphate <=> Diphosphate + CDP-glucose (R00956, EC 2.7.7.33). Catalysed by glucose-1-phosphate cytidylyltransferase: rfbF (ABWK72_13415).
2) CDP-glucose => CDP-4-dehydro-6-deoxy-D-glucose. CDP-glucose <=> CDP-4-dehydro-6-deoxy-D-glucose + H2O (R02426, EC 4.2.1.45). Catalysed by CDP-glucose 4,6-dehydratase: rfbG (ABWK72_13410).
3) CDP-4-dehydro-6-deoxy-D-glucose => CDP-4-dehydro-3,6-dideoxy-D-glucose. CDP-4-dehydro-3,6-dideoxy-D-glucose + NAD+ + H2O <=> CDP-4-dehydro-6-deoxy-D-glucose + NADH + H+ (R03391, EC 1.17.1.1). Catalysed by CDP-4-dehydro-6-deoxyglucose reductase, E1: rfbH (ABWK72_13405). Alternatively: CDP-4-dehydro-3,6-dideoxy-D-glucose + NADP+ + H2O <=> CDP-4-dehydro-6-deoxy-D-glucose + NADPH + H+ (R03392, EC 1.17.1.1). Catalysed by CDP-4-dehydro-6-deoxyglucose reductase, E1: rfbH.
4) CDP-4-dehydro-3,6-dideoxy-D-glucose => CDP-abequose. Reaction R08711.

[Reaction sequence 3 (genes listed for only part of it)]
1) D-Fructose 6-phosphate => D-Glucosamine 6-phosphate. L-Glutamine + D-Fructose 6-phosphate <=> L-Glutamate + D-Glucosamine 6-phosphate (R00768, EC 2.6.1.16). Catalysed by glutamine---fructose-6-phosphate transaminase (isomerizing): glmS (ABWK72_06865).
2) D-Glucosamine 6-phosphate => alpha-D-Glucosamine 1-phosphate. alpha-D-Glucosamine 1-phosphate <=> D-Glucosamine 6-phosphate (R02060, EC 5.4.2.10). Catalysed by phosphoglucosamine mutase: glmM (ABWK72_06890).
3) alpha-D-Glucosamine 1-phosphate => N-Acetyl-alpha-D-glucosamine 1-phosphate. Reaction R05332.
4) N-Acetyl-alpha-D-glucosamine 1-phosphate => UDP-N-acetyl-alpha-D-glucosamine. Reaction R00416.
5) UDP-N-acetyl-alpha-D-glucosamine => UDP-N-acetyl-3-(1-carboxyvinyl)-D-glucosamine. Phosphoenolpyruvate + UDP-N-acetyl-alpha-D-glucosamine <=> UDP-N-acetyl-3-(1-carboxyvinyl)-D-glucosamine + Orthophosphate (R00660, EC 2.5.1.7). Catalysed by UDP-N-acetylglucosamine 1-carboxyvinyltransferase: murA (ABWK72_09960).
6) UDP-N-acetyl-3-(1-carboxyvinyl)-D-glucosamine => UDP-N-acetylmuramate. Reaction R03191 or R03192.

[Reaction sequence 4 (genes listed for only part of it)]
1) D-Fructose 6-phosphate <=> D-Mannose 6-phosphate. D-Mannose 6-phosphate <=> D-Fructose 6-phosphate (R00772, EC 5.3.1.8). Catalysed by mannose-6-phosphate isomerase: ABWK72_11815.
2) D-Mannose 6-phosphate => D-Mannose 1-phosphate. Reaction R01818.
3) D-Mannose 1-phosphate => GDP-mannose. GTP + D-Mannose 1-phosphate <=> Diphosphate + GDP-mannose (R00885, EC 2.7.7.13). Catalysed by mannose-1-phosphate guanylyltransferase: ABWK72_14565.
4) GDP-mannose => GDP-4-dehydro-6-deoxy-D-mannose. GDP-mannose <=> GDP-4-dehydro-6-deoxy-D-mannose + H2O (R00888, EC 4.2.1.47). Catalysed by GDPmannose 4,6-dehydratase: gmd (ABWK72_13460).
5) GDP-4-dehydro-6-deoxy-D-mannose => GDP-4-amino-4,6-dideoxy-alpha-D-mannose. Reaction R10460.

[Reaction sequence 5 (genes listed for only part of it)]
1) D-Ribulose 5-phosphate => D-Arabinose 5-phosphate. Reaction R01530.
2) D-Arabinose 5-phosphate => 3-Deoxy-D-manno-octulosonate 8-phosphate. 3-Deoxy-D-manno-octulosonate 8-phosphate + Orthophosphate <=> Phosphoenolpyruvate + D-Arabinose 5-phosphate + H2O (R03254, EC 2.5.1.55). Catalysed by 2-dehydro-3-deoxyphosphooctonate aldolase (KDO 8-P synthase): kdsA (ABWK72_20185).
3) 3-Deoxy-D-manno-octulosonate 8-phosphate => 3-Deoxy-D-manno-octulosonate. Reaction R03350.
4) 3-Deoxy-D-manno-octulosonate => CMP-3-deoxy-D-manno-octulosonate. CTP + 3-Deoxy-D-manno-octulosonate <=> Diphosphate + CMP-3-deoxy-D-manno-octulosonate (R03351, EC 2.7.7.38). Catalysed by 3-deoxy-manno-octulosonate cytidylyltransferase (CMP-KDO synthetase): kdsB (ABWK72_05670).

[Further reactions]
D-Glucose 1-phosphate => dTDP-glucose. dTTP + D-Glucose 1-phosphate <=> Diphosphate + dTDP-glucose (R02328, EC 2.7.7.24). Catalysed by glucose-1-phosphate thymidylyltransferase: rfbA (ABWK72_19345).
alpha-D-Glucose => alpha-D-Glucose 6-phosphate. ATP + alpha-D-Glucose <=> ADP + alpha-D-Glucose 6-phosphate (R01786, EC 2.7.1.2). Catalysed by glucokinase: ABWK72_03620.
alpha-D-Galactose => alpha-D-Galactose 1-phosphate. ATP + alpha-D-Galactose <=> ADP + alpha-D-Galactose 1-phosphate (R01092, EC 2.7.1.6). Catalysed by galactokinase: galK (ABWK72_23990).
alpha-D-Glucose 6-phosphate <=> D-Fructose 6-phosphate (R13199, EC 5.3.1.9). Catalysed by glucose-6-phosphate isomerase: ABWK72_07495.
UDP-L-arabinose <=> UDP-L-arabinofuranose (R09009, EC 5.4.99.9). Catalysed by UDP-galactopyranose mutase: ABWK72_13350.
D-Fructose => D-Fructose 6-phosphate. ATP + D-Fructose <=> ADP + D-Fructose 6-phosphate (R00760, EC 2.7.1.4). Catalysed by fructokinase: ABWK72_09085.

This pathway is Biosynthesis of nucleotide sugars - Luteolibacter sp. Populi.
KEGG pathway lup01250
Class: Pathway map

[Modules complete in this genome]
UDP-Glc biosynthesis, Glc => UDP-Glc (M00549)
UDP-Galf biosynthesis, UDP-Glc => UDP-Galf (M01004)
